Vitamin B12 metabolism in Enterococcus faecalis Merz89
Subsystem of AGORA2 Enterococcus faecalis Merz89, a genome-scale metabolic model of Enterococcus faecalis Merz89, version 2.01. It holds 11 reactions and 1 gene.

reaction | equation | compartment | EC | gene rule | PMID
Cobinamide adenyltransferase | ATP + Cobinamide + H+ <=> Adenosyl cobinamide + triphosphate(5-) | cytosol | 2.5.1.17 | - | -
Adenosyl cobinamide kinase | Adenosyl cobinamide + ATP => Adenosyl cobinamide phosphate + ADP + H+ | cytosol | 2.7.1.156 | - | -
Adenosyl cobinamide phosphate guanyltransferase | Adenosyl cobinamide phosphate + GTP + H+ => Adenosine-GDP-cobinamide + Diphosphate | cytosol | 2.7.1.156 | - | -
Adenosylcobalamin 5-phosphate synthase | Adenosine-GDP-cobinamide + N1-(alpha-D-ribosyl)-5,6-dimethylbenzimidazole => Adenosylcobalamin + GMP + H+ | cytosol | 3.1.3.73 | - | -
Oxygen Independent coproporphyrinogen-III oxidase | 2 S-Adenosyl-L-methionine + Coproporphyrinogen III => 2 CO2 + 2 5-Deoxyadenosine + 2 L-methionine + Protoporphyrinogen IX | cytosol | 1.3.99.22 | - | -
protoporphyrinogen oxidase (anaerobic) | 3 Fumarate + Protoporphyrinogen IX => Protoporphyrin + 3 Succinate | cytosol | 1.3.3.4 | - | -
cob(I)yrinic acid a,c-diamide adenosyltransferase | ATP + Cob(I)yrinate a,c diamide + H+ => Adenosyl cobyrinate diamide + triphosphate(5-) | cytosol | 2.5.1.17 | 1169250.3.1529_31.peg | -
alpha-ribazole 5-phosphate phosphatase | N1-(5-Phospho-alpha-D-ribosyl)-5,6-dimethylbenzimidazole + H2O => phosphate + N1-(alpha-D-ribosyl)-5,6-dimethylbenzimidazole | cytosol | 3.1.3.- | - | -
uroporphyrinogen methyltransferase | 2 S-Adenosyl-L-methionine + Uroporphyrinogen III => 2 S-Adenosyl-L-homocysteine + dihydrosirohydrochlorin + H+ | cytosol | 2.1.1.107 | - | -
sirohydrochlorin dehydrogenase (NAD) | dihydrosirohydrochlorin + NAD+ => H+ + NADH + sirohydrochlorin | cytosol | 1.3.1.76, 2.1.1.107 | - | -
sirohydrochlorin ferrochelatase | Fe2+ + sirohydrochlorin => 3 H+ + Siroheme | cytosol | 2.1.1.107, 1.3.1.76, 4.99.1.4 | - | -